Anaplerotic Reactions in an organism or community that the file does not name
Subsystem of SRR9220221.asm1 (Gibbons-Lab/2021_microbiome_course_data), a genome-scale metabolic model of an organism or community that the file does not name. It holds 8 reactions and 10 genes.
The model file names no subsystems; reactions are grouped by the subsystem or pathway that their identifiers have in BiGG, VMH, KEGG or MetaCyc, so a group may be only a fragment of its pathway.

1. Isocitrate lyase (ICL), EC 4.1.3.1
   Isocitrate => Glyoxylate + Succinate  (cytosol)
   Genes: k141_64_13
   Rhea 13245, 13246; KEGG R00479; MetaNetX MNXR100789

2. Malate synthase (MALS), EC 2.3.3.9
   Acetyl-CoA + Glyoxylate + H2O => CoA + H+ + L-Malate  (cytosol)
   Genes: k141_64_14
   Rhea 18181, 18182; KEGG R00472; MetaNetX MNXR101347

3. Malic enzyme (NAD) (ME1), EC 1.1.1.38, 1.1.1.39
   L-Malate + NAD+ => CO2 + NADH + Pyruvate  (cytosol)
   Genes: k141_140_4 or k141_180_11
   Rhea 12653, 12654; KEGG R00214; MetaNetX MNXR101446

4. Malic enzyme (NADP) (ME2), EC 1.1.1.40
   L-Malate + NADP+ => CO2 + NADPH + Pyruvate  (cytosol)
   Genes: k141_140_4 or k141_180_11
   Rhea 18253, 18254; KEGG R00216; MetaNetX MNXR101443

5. Inorganic diphosphatase (PPA), EC 3.6.1.1
   H2O + Diphosphate => H+ + 2 Phosphate  (cytosol)
   Genes: k141_140_45 or k141_199_25 or k141_231_95 or k141_48_57
   Rhea 24576, 24577; KEGG R00004; MetaNetX MNXR100808

6. Inorganic triphosphatase (PPA2), EC 3.6.1.25
   H2O + Inorganic triphosphate => H+ + Phosphate + Diphosphate  (cytosol)
   Genes: k141_140_45 or k141_48_57
   Rhea 14157, 14158; KEGG R00138; MetaNetX MNXR103069

7. Phosphoenolpyruvate carboxylase (PPC), EC 4.1.1.31
   CO2 + H2O + Phosphoenolpyruvate => H+ + Oxaloacetate + Phosphate  (cytosol)
   Genes: k141_6_61
   Rhea 23072, 23073; KEGG R00345; MetaNetX MNXR103096

8. Phosphoenolpyruvate carboxykinase (PPCK), EC 4.1.1.49
   ATP + Oxaloacetate => ADP + CO2 + Phosphoenolpyruvate  (cytosol)
   Genes: k141_145_60
   Rhea 18617, 18618; KEGG R00341; MetaNetX MNXR103099